One subsystem of L_lactis_NZ9000 (DriesClose/Validation-PaRMMoSaHN), a genome-scale metabolic model of an organism or community that the file does not name: 4 reactions and 4 genes.

- Phosphate + 2-alpha-D-Glucosyl-D-glucose => D-Glucose + beta-D-Glucose 1-phosphate in the cytosol. 2-alpha-D-glucosyl-D-glucose:phosphate beta-D-glucosyltransferase (EC 2.4.1.230), encoded by KDHFCO_02365 or KDHFCO_02535 or KDHFCO_03935. KEGG R07264; MetaNetX MNXR110947.
- beta-D-Glucose 1-phosphate <=> beta-D-Glucose 6-phosphate in the cytosol. beta-D-Glucose 1-phosphate 1,6-phosphomutase (EC 5.4.2.6), encoded by KDHFCO_02370. KEGG R02728; MetaNetX MNXR102549.
- Phosphate + 2-alpha-D-Glucosyl-D-glucose => beta-D-Glucose + beta-D-Glucose 1-phosphate in the cytosol. 2-alpha-D-glucosyl-D-glucose:phosphate beta-D-glucosyltransferase (EC 2.4.1.230), encoded by KDHFCO_02365 or KDHFCO_02535 or KDHFCO_03935.
- Phosphate + 2-alpha-D-Glucosyl-D-glucose => beta-D-Glucose 1-phosphate + ALPHA-D-GLUCOSE in the cytosol. 2-alpha-D-glucosyl-D-glucose:phosphate beta-D-glucosyltransferase (EC 2.4.1.230), encoded by KDHFCO_02365 or KDHFCO_02535 or KDHFCO_03935.

Genes: KDHFCO_02370, KDHFCO_02365, KDHFCO_02535, KDHFCO_03935

Subsystem: kojibiose degradation